# One carbon pool by folate - Wolbachia endosymbiont of Ostrinia scapulalis
KEGG pathway wek00670
Organism: Wolbachia endosymbiont of Ostrinia scapulalis (Prokaryotes > Bacteria > Alphaproteobacteria > Wolbachia)
Genes are placed on KEGG's reference pathway by orthology. The organism may not use every step.
Class: Metabolism > Metabolism of cofactors and vitamins

[C1-unit interconversion, prokaryotes (module M00140, partly present)]
1) Tetrahydrofolate <=> 5,10-Methylenetetrahydrofolate. 5,10-Methylenetetrahydrofolate + Glycine + H2O <=> Tetrahydrofolate + L-Serine (R00945, EC 2.1.2.1). Catalysed by glycine hydroxymethyltransferase: M1L26_000006.
2) 5,10-Methylenetetrahydrofolate <=> 5,10-Methenyltetrahydrofolate. 5,10-Methylenetetrahydrofolate + NADP+ <=> 5,10-Methenyltetrahydrofolate + NADPH (R01220, EC 1.5.1.5). Catalysed by methylenetetrahydrofolate dehydrogenase (NADP+) / methenyltetrahydrofolate cyclohydrolase: folD (M1L26_001085).
3) 5,10-Methenyltetrahydrofolate <=> 10-Formyltetrahydrofolate. 5,10-Methenyltetrahydrofolate + H2O <=> 10-Formyltetrahydrofolate + H+ (R01655, EC 3.5.4.9). Catalysed by methylenetetrahydrofolate dehydrogenase (NADP+) / methenyltetrahydrofolate cyclohydrolase: folD.
4) 10-Formyltetrahydrofolate <=> Tetrahydrofolate. Reaction R00943. No gene is listed for this step.

[Further reactions]
* Dihydrofolate <=> Tetrahydrofolate. Tetrahydrofolate + NAD+ <=> Dihydrofolate + NADH + H+ (R00936, EC 1.5.1.3). Catalysed by dihydrofolate reductase: M1L26_000884.
* Dihydrofolate <=> Tetrahydrofolate. Tetrahydrofolate + NADP+ <=> Dihydrofolate + NADPH + H+ (R00939, EC 1.5.1.3). Catalysed by dihydrofolate reductase: M1L26_000884.
* 5,10-Methylenetetrahydrofolate <=> Tetrahydrofolate. 5,10-Methylenetetrahydrofolate + dUMP + NADPH + H+ <=> Tetrahydrofolate + dTMP + NADP+ (R06613, EC 2.1.1.148). Catalysed by thymidylate synthase (FAD): thyX (M1L26_001102).
* 5,10-Methenyltetrahydrofolate => Tetrahydrofolate. 5'-Phosphoribosylglycinamide + 5,10-Methenyltetrahydrofolate + H2O <=> 5'-Phosphoribosyl-N-formylglycinamide + Tetrahydrofolate (R04326, EC 2.1.2.2). Catalysed by phosphoribosylglycinamide formyltransferase 1: M1L26_001138.
* 10-Formyltetrahydrofolate => Tetrahydrofolate. L-Methionyl-tRNA + 10-Formyltetrahydrofolate <=> Tetrahydrofolate + N-Formylmethionyl-tRNA (R03940, EC 2.1.2.9). Catalysed by methionyl-tRNA formyltransferase: fmt (M1L26_001186).
* 10-Formyltetrahydrofolate <=> Tetrahydrofolate. 10-Formyltetrahydrofolate + 5'-Phosphoribosylglycinamide <=> Tetrahydrofolate + 5'-Phosphoribosyl-N-formylglycinamide (R04325, EC 2.1.2.2). Catalysed by phosphoribosylglycinamide formyltransferase 1: M1L26_001138.
* 10-Formyltetrahydrofolate <=> Tetrahydrofolate. 10-Formyltetrahydrofolate + 1-(5'-Phosphoribosyl)-5-amino-4-imidazolecarboxamide <=> Tetrahydrofolate + 1-(5'-Phosphoribosyl)-5-formamido-4-imidazolecarboxamide (R04560, EC 2.1.2.3). Catalysed by phosphoribosylaminoimidazolecarboxamide formyltransferase / IMP cyclohydrolase: purH (M1L26_001184).
* Folate => Tetrahydrofolate. Tetrahydrofolate + 2 NAD+ <=> Folate + 2 NADH + 2 H+ (R00937, EC 1.5.1.3). Catalysed by dihydrofolate reductase: M1L26_000884.
* Folate => Tetrahydrofolate. Tetrahydrofolate + 2 NADP+ <=> Folate + 2 NADPH + 2 H+ (R00940, EC 1.5.1.3). Catalysed by dihydrofolate reductase: M1L26_000884.
* Folate <=> Dihydrofolate. Dihydrofolate + NAD+ <=> Folate + NADH + H+ (R02235, EC 1.5.1.3). Catalysed by dihydrofolate reductase: M1L26_000884.
* Folate <=> Dihydrofolate. Dihydrofolate + NADP+ <=> Folate + NADPH + H+ (R02236, EC 1.5.1.3). Catalysed by dihydrofolate reductase: M1L26_000884.
